37915.26 (emmamglass/ProbioticsAndWomensHealth): C5-Branched dibasic acid metabolism
Organism: Dietzia maris
4 reactions and 6 genes.
The model file names no subsystems; reactions are grouped by the subsystem or pathway that their identifiers have in BiGG, VMH, KEGG or MetaCyc, so a group may be only a fragment of its pathway.
Gene identifiers with a prefix, such as rqi:C1M55_26265, appear to be sequence matches in KEGG and can belong to other species.

1. Succinyl-CoA:citramalate CoA-transferase, EC 2.8.3.7
   S-Citramalate + Succinyl-CoA <=> L-Citramalyl-CoA + Succinate  (cytosol)
   Genes: rqi:C1M55_26265 or bpla:bpln_2g17550 or app:CAP2UW1_2505

2. Succinyl-CoA:citramalate CoA-transferase, EC 2.8.3.20, 2.8.3.7
   Itaconate + Succinyl-CoA <=> Itaconyl-CoA + Succinate  (cytosol)
   Genes: rqi:C1M55_26265 or bpla:bpln_2g17550

3. (3S)-Citramalyl-Coa Hydro-Lyase (Itaconyl-Coa-Forming), EC 4.2.1.56
   L-Citramalyl-CoA <=> H2O + Itaconyl-CoA  (cytosol)
   Genes: mip:AXH82_14610

4. Itaconate--CoA ligase (ADP-forming), EC 6.2.1.5
   ATP + CoA + Itaconate <=> ADP + Phosphate + Itaconyl-CoA  (cytosol)
   Genes: dit:C3V38_01255 or dlu:A6035_11065

Genes: rqi:C1M55_26265, bpla:bpln_2g17550, app:CAP2UW1_2505, mip:AXH82_14610, dit:C3V38_01255, dlu:A6035_11065